A KEGG organism pathway
Organism: Listeria monocytogenes FSL R2-561 (Prokaryotes > Bacteria > Bacilli > Listeria)
The steps and any description are KEGG's general ones. This genome's genes are matched to them by orthology.

Reaction sequence 1:
Step 1: Oxaloacetate + Acetyl-CoA <=> Citrate. Citrate + CoA <=> Acetyl-CoA + H2O + Oxaloacetate (R00351, EC 2.3.3.1). Catalysed by citrate synthase: LMKG_00641.
Step 2: Citrate <=> Isocitrate. Citrate <=> cis-Aconitate + H2O (R01325, EC 4.2.1.3). Catalysed by aconitate hydratase: LMKG_00559. Then: Isocitrate <=> cis-Aconitate + H2O (R01900, EC 4.2.1.3). Catalysed by aconitate hydratase: LMKG_00559. Alternatively: Citrate <=> Isocitrate (R01324, EC 4.2.1.3). Catalysed by aconitate hydratase: LMKG_00559.
Step 3: Isocitrate => 2-Oxoglutarate. Isocitrate + NADP+ <=> Oxalosuccinate + NADPH + H+ (R01899, EC 1.1.1.42). Catalysed by isocitrate dehydrogenase: LMKG_00642. Then: Oxalosuccinate <=> 2-Oxoglutarate + CO2 (R00268, EC 1.1.1.42). Catalysed by isocitrate dehydrogenase: LMKG_00642. Alternatively: Isocitrate + NADP+ <=> 2-Oxoglutarate + CO2 + NADPH + H+ (R00267, EC 1.1.1.42). Catalysed by isocitrate dehydrogenase: LMKG_00642.

Reaction sequence 2:
Step 1: Pyruvate + Thiamin diphosphate => 2-(alpha-Hydroxyethyl)thiamine diphosphate. Pyruvate + Thiamin diphosphate <=> 2-(alpha-Hydroxyethyl)thiamine diphosphate + CO2 (R00014, EC 1.2.4.1). Catalysed by pyruvate dehydrogenase E1 component subunit alpha: LMKG_01870; pyruvate dehydrogenase E1 component subunit beta: LMKG_01869.
Step 2: 2-(alpha-Hydroxyethyl)thiamine diphosphate + Enzyme N6-(lipoyl)lysine <=> [Dihydrolipoyllysine-residue acetyltransferase] S-acetyldihydrolipoyllysine + Thiamin diphosphate (R03270, EC 1.2.4.1). Catalysed by pyruvate dehydrogenase E1 component subunit alpha: LMKG_01870; pyruvate dehydrogenase E1 component subunit beta: LMKG_01869.
Step 3: [Dihydrolipoyllysine-residue acetyltransferase] S-acetyldihydrolipoyllysine <=> Acetyl-CoA + Enzyme N6-(dihydrolipoyl)lysine. Acetyl-CoA + Enzyme N6-(dihydrolipoyl)lysine <=> CoA + [Dihydrolipoyllysine-residue acetyltransferase] S-acetyldihydrolipoyllysine (R02569, EC 2.3.1.12). Catalysed by pyruvate dehydrogenase E2 component (dihydrolipoyllysine-residue acetyltransferase): LMKG_01868.
  Alternative to steps 1-3: Pyruvate => Acetyl-CoA. Pyruvate + CoA + NAD+ <=> Acetyl-CoA + CO2 + NADH + H+ (R00209, EC 1.2.1.104). Catalysed by pyruvate dehydrogenase E1 component subunit alpha: LMKG_01870; pyruvate dehydrogenase E1 component subunit beta: LMKG_01869; dihydrolipoyl dehydrogenase: LMKG_01867, LMKG_00847; pyruvate dehydrogenase E2 component (dihydrolipoyllysine-residue acetyltransferase): LMKG_01868. Alternatively: 2 Reduced ferredoxin + Acetyl-CoA + CO2 + 2 H+ <=> 2 Oxidized ferredoxin + Pyruvate + CoA (R01196, EC 1.2.7.1). Catalysed by pyruvate-ferredoxin/flavodoxin oxidoreductase: LMKG_02470. Alternatively: Pyruvate + CoA + Oxidized flavodoxin <=> Acetyl-CoA + CO2 + Reduced flavodoxin (R10866, EC 1.2.8.1). Catalysed by pyruvate-ferredoxin/flavodoxin oxidoreductase: LMKG_02470.
Step 4: Enzyme N6-(dihydrolipoyl)lysine <=> Enzyme N6-(lipoyl)lysine. Enzyme N6-(dihydrolipoyl)lysine + NAD+ <=> Enzyme N6-(lipoyl)lysine + NADH + H+ (R07618, EC 1.8.1.4). Catalysed by dihydrolipoyl dehydrogenase: LMKG_01867, LMKG_00847.

Further reactions:
  Fumarate <=> (S)-Malate. (S)-Malate <=> Fumarate + H2O (R01082, EC 4.2.1.2). Catalysed by fumarate hydratase, class II: LMKG_00082.
  Pyruvate => Oxaloacetate. ATP + Pyruvate + HCO3- <=> ADP + Orthophosphate + Oxaloacetate (R00344, EC 6.4.1.1). Catalysed by pyruvate carboxylase: LMKG_01848.

Name of this pathway: Citrate cycle (TCA cycle) - Listeria monocytogenes FSL R2-561
KEGG pathway lmg00020
Class: Metabolism > Carbohydrate metabolism

The citrate cycle (TCA cycle, Krebs cycle) is an important aerobic pathway for the final steps of the oxidation of carbohydrates and fatty acids. The cycle starts with acetyl-CoA, the activated form of acetate, derived from glycolysis and pyruvate oxidation for carbohydrates and from beta oxidation of fatty acids. The two-carbon acetyl group in acetyl-CoA is transferred to the four-carbon compound of oxaloacetate to form the six-carbon compound of citrate. In a series of reactions two carbons in citrate are oxidized to CO2 and the reaction pathway supplies NADH for use in the oxidative phosphorylation and other metabolic processes. The pathway also supplies important precursor metabolites including 2-oxoglutarate. At the end of the cycle the remaining four-carbon part is transformed back to oxaloacetate. According to the genome sequence data, many organisms seem to lack genes for the full cycle, but contain genes for specific segments.

Modules complete in this genome:
  Citrate cycle, first carbon oxidation, oxaloacetate => 2-oxoglutarate (M00010)
  Pyruvate oxidation, pyruvate => acetyl-CoA (M00307)
